Beta-alanine metabolism in Escherichia coli G58 1
Subsystem of AGORA2 Escherichia coli G58 1, a genome-scale metabolic model of Escherichia coli G58 1, version 2.01. It holds 8 reactions and 16 genes.

reaction | equation | compartment | EC | gene rule | PMID
Aminobutyraldehyde Dehydrogenase | 4-Aminobutanal + H2O + NAD+ → 4-Aminobutanoate + 2 H+ + NADH | cytosol | 1.2.1.-, 1.2.1.19, 1.2.1.3 | (WP_000138633.1 or WP_000153502.1 or WP_000183980.1) or BE95_RS13905 or (BE95_RS04885 or WP_000799956.1) or BE95_RS14035 | -
4-Aminobutyraldehyde:nad[c]+ oxidoreductase | 4-Aminobutanal + H2O + NADP+ ⇌ 4-Aminobutanoate + 2 H+ + NADPH | cytosol | 1.2.1.3 | WP_000153502.1 or WP_000183980.1 or WP_000138633.1 | -
Aspartate 1-Decarboxylase | L-aspartate + H+ → beta-alanine + CO2 | cytosol | 4.1.1.11, 4.1.1.15 | 754078.3.256.peg | -
beta-Alanyl-N(pai)-methyl-L-histidine hydrolase | Anserine + H2O ⇌ 3-Methylhistidine + beta-alanine | cytosol | - | WP_000444561.1 | -
N-(D-1-carboxyethyl)-beta-alanine:NAD+ oxidoreductase(beta-alanine-forming) | beta-Alanopine + H2O + NAD+ ⇌ beta-alanine + H+ + NADH + Pyruvate | cytosol | - | WP_000624375.1 or BE95_RS20695 | -
N-Acetyl-beta-alanine amidohydrolase | H2O + N-Acetyl-beta-alanine ⇌ Acetate + beta-alanine | cytosol | - | BE95_RS17690 or WP_000271153.1 or WP_001326623.1 | -
beta-Alanyl-CoA cmmonia-lyase | beta-Alanyl-CoA ⇌ H+ + Ammonium + acryloyl-CoA(4-) | cytosol | - | WP_001230087.1 or BE95_RS02220 | -
Beta-Aminopropion Aldehyde:NAD+ Oxidoreductase | beta-Aminopropion aldehyde + H2O + NAD+ → beta-alanine + 2 H+ + NADH | cytosol | - | (WP_000138633.1 or WP_000183980.1 or WP_000153502.1) or BE95_RS14035 | -